One subsystem of Generic genome-scale metabolic model of Homo sapiens (QuantitativeBiology/ai-hackathon-humangem), a genome-scale metabolic model of Homo sapiens: 57 reactions and 15 genes.

- docosanoyl-CoA + FAD -> (2E)-docosenoyl-CoA + FADH2 in the mitochondria. medium-chain acyl-CoA dehydrogenase (docosanoyl-CoA) (EC 1.3.8.7, 1.3.8.8, 1.3.8.9, 1.3.99.-), encoded by ACADVL or ACADL or ACAD9 or ACAD11. PMID 21237683.
- (2E)-docosenoyl-CoA + H2O -> 3-hydroxydocosanoyl-CoA in the mitochondria. hydroxyacyl-CoA dehydrogenase trifunctional multienzyme complex ((2E)-docosenoyl-CoA) (EC 4.2.1.17), encoded by HADHA.
- 3-hydroxydocosanoyl-CoA + NAD+ -> 3-oxodocosanoyl-CoA + H+ + NADH in the mitochondria. 3-hydroxyacyl-CoA dehydrogenase (3-hydroxydocosanoyl-CoA) (EC 1.1.1.35, 1.1.1.211), encoded by HSD17B10 and HADHA and HADH.
- 3-oxodocosanoyl-CoA + CoA -> acetyl-CoA + eicosanoyl-CoA in the mitochondria. acetyl-CoA C-acyltransferase (3-oxodocosanoyl-CoA) (EC 2.3.1.16, 1.1.1.211), encoded by HADHA and HADHB and ACAA2.
- eicosanoyl-CoA + FAD -> (2E)-eicosenoyl-CoA + FADH2 in the mitochondria. medium-chain acyl-CoA dehydrogenase (eicosanoyl-CoA) (EC 1.3.8.7, 1.3.8.8, 1.3.8.9, 1.3.99.-), encoded by ACADVL or ACADL or ACAD9 or ACAD11. PMID 21237683.
- (2E)-eicosenoyl-CoA + H2O -> 3-hydroxyeicosanoyl-CoA in the mitochondria. hydroxyacyl-CoA dehydrogenase trifunctional multienzyme complex ((2E)-eicosenoyl-CoA) (EC 4.2.1.17), encoded by HADHA.
- 3-hydroxyeicosanoyl-CoA + NAD+ -> 3-oxoeicosanoyl-CoA + H+ + NADH in the mitochondria. 3-hydroxyacyl-CoA dehydrogenase (3-hydroxyeicosanoyl-CoA) (EC 1.1.1.35, 1.1.1.211), encoded by HSD17B10 and HADHA and HADH.
- 3-oxoeicosanoyl-CoA + CoA -> acetyl-CoA + stearoyl-CoA in the mitochondria. acetyl-CoA C-acyltransferase (3-oxoeicosanoyl-CoA) (EC 2.3.1.16, 1.1.1.211), encoded by HADHA and HADHB and ACAA2.
- FAD + stearoyl-CoA -> (2E)-octadecenoyl-CoA + FADH2 in the mitochondria. medium-chain acyl-CoA dehydrogenase (stearoyl-CoA) (EC 1.3.8.7, 1.3.8.8, 1.3.8.9, 1.3.99.-), encoded by ACADVL or ACADL or ACADM or ACAD9. PMID 20490924.
- (2E)-octadecenoyl-CoA + H2O -> 3-hydroxyoctadecanoyl-CoA in the mitochondria. hydroxyacyl-CoA dehydrogenase trifunctional multienzyme complex ((2E)-octadecenoyl-CoA) (EC 4.2.1.17), encoded by HADHA. PMID 20490924.
- 3-hydroxyoctadecanoyl-CoA + NAD+ -> 3-oxooctadecanoyl-CoA + H+ + NADH in the mitochondria. 3-hydroxyacyl-CoA dehydrogenase (3-hydroxyoctadecanoyl-CoA) (EC 1.1.1.35, 1.1.1.211), encoded by HSD17B10 and HADHA and HADH. PMID 20490924.
- 3-oxooctadecanoyl-CoA + CoA -> acetyl-CoA + palmitoyl-CoA in the mitochondria. acetyl-CoA C-acyltransferase (3-oxooctadecanoyl-CoA) (EC 2.3.1.16, 1.1.1.211), encoded by HADHA and HADHB and ACAA2. PMID 20490924.
- FAD + palmitoyl-CoA -> (2E)-hexadecenoyl-CoA + FADH2 in the mitochondria. palmitoyl-CoA:electron-transfer flavoprotein 2,3-oxidoreductase (EC 1.3.8.7, 1.3.8.8, 1.3.8.9, 1.3.99.-), encoded by ACADVL or ACADL or ACADM or ACAD9. PMID 13295225, 1540149, 17603022, 1774065, 3597357, 6240978, 7876265.
- (2E)-hexadecenoyl-CoA + H2O -> (S)-3-hydroxyhexadecanoyl-CoA in the mitochondria. (S)-3-Hydroxyhexadecanoyl-CoA hydro-lyase (EC 4.2.1.17), encoded by HADHA. PMID 8012501, 8188243, 1550553.
- (S)-3-hydroxyhexadecanoyl-CoA + NAD+ -> 3-oxopalmitoyl-CoA + H+ + NADH in the mitochondria. (S)-3-Hydroxyhexadecanoyl-CoA:NAD+ oxidoreductase (EC 1.1.1.35, 1.1.1.211), encoded by HSD17B10 and HADHA and HADH. PMID 10231530, 10329704, 1550553, 1651711, 7150615, 8188243, 8687463, 9553139.
- 3-oxopalmitoyl-CoA + CoA -> acetyl-CoA + myristoyl-CoA in the mitochondria. myristoyl-CoA:acetylCoA C-myristoyltransferase (EC 2.3.1.16, 1.1.1.211), encoded by HADHA and HADHB and ACAA2. PMID 10706581, 1121274, 1679347, 3194209, 6378901, 8241273.
- FAD + myristoyl-CoA -> (2E)-tetradecenoyl-CoA + FADH2 in the mitochondria. tetradecanoyl-CoA:electron-transfer flavoprotein 2,3-oxidoreductase (EC 1.3.8.7, 1.3.8.8, 1.3.8.9, 1.3.99.-, 1.3.3.6), encoded by ACADVL or ACOX3 or ACADL or ACADM or ACOX1 or ACAD9. PMID 13295225, 1540149, 17603022, 1774065, 3597357, 6240978, 7876265.
- (2E)-tetradecenoyl-CoA + H2O -> (S)-3-hydroxytetradecanoyl-CoA in the mitochondria. (S)-3-Hydroxytetradecanoyl-CoA hydro-lyase (EC 4.2.1.17), encoded by HADHA. PMID 8012501, 8188243, 1550553.
- (S)-3-hydroxytetradecanoyl-CoA + NAD+ -> 3-oxotetradecanoyl-CoA + H+ + NADH in the mitochondria. (S)-3-Hydroxytetradecanoyl-CoA:NAD+ oxidoreductase (EC 1.1.1.35, 1.1.1.211), encoded by HSD17B10 and HADHA and HADH. PMID 10231530, 10329704, 1550553, 1651711, 7150615, 8188243, 8687463, 9553139, 1550553.
- 3-oxotetradecanoyl-CoA + CoA -> acetyl-CoA + lauroyl-CoA in the mitochondria. Lauroyl-CoA:acetyl-CoA C-acyltransferase (EC 2.3.1.16, 1.1.1.211), encoded by HADHA and HADHB and ACAA2. PMID 1121274, 1679347, 3194209, 6378901, 8241273, 1550553.
- FAD + lauroyl-CoA -> (2E)-dodecenoyl-CoA + FADH2 in the mitochondria. lauroyl-CoA:electron-transfer flavoprotein 2,3-oxidoreductase (EC 1.3.8.7, 1.3.8.8, 1.3.8.9, 1.3.99.-, 1.3.3.6), encoded by ACADVL or ACADL or ACADM or ACAD9. PMID 13295225, 1540149, 17603022, 1774065, 3597357, 6240978, 7876265.
- (2E)-dodecenoyl-CoA + H2O -> (S)-3-hydroxydodecanoyl-CoA in the mitochondria. (S)-3-Hydroxydodecanoyl-CoA hydro-lyase (EC 1.3.3.6, 4.2.1.17), encoded by HADHA or ECHS1. PMID 17603022, 1774065, 3597357, 6240978, 7876265, 8012501, 8188243, 13295248.
- (S)-3-hydroxydodecanoyl-CoA + NAD+ -> 3-oxododecanoyl-CoA + H+ + NADH in the mitochondria. (S)-3-hydroxydodecanoyl-CoA:NAD+ oxidoreductase (EC 1.1.1.35, 1.1.1.211), encoded by HSD17B10 and HADHA and HADH. PMID 10231530, 10329704, 1550553, 1651711, 7150615, 8188243, 8687463, 9553139, 8687463.
- 3-oxododecanoyl-CoA + CoA -> acetyl-CoA + decanoyl-CoA in the mitochondria. Decanoyl-CoA:acetyl-CoA C-acyltransferase (EC 2.3.1.16, 1.1.1.211), encoded by HADHA and HADHB and ACAA2. PMID 1121274, 1679347, 3194209, 6378901, 8241273, 1550553.
- decanoyl-CoA + FAD -> (2E)-decenoyl-CoA + FADH2 in the mitochondria. decanoyl-CoA:electron-transfer flavoprotein 2,3-oxidoreductase (EC 1.3.8.7, 1.3.99.-, 1.3.3.6), encoded by ACOX3 or ACOX1 or ACADM or ACAD9. PMID 13295225, 3597357, 17603022, 1774065, 6240978, 7876265.
- (2E)-decenoyl-CoA + H2O -> (S)-hydroxydecanoyl-CoA in the mitochondria. (S)-Hydroxydecanoyl-CoA hydro-lyase (EC 4.2.1.17), encoded by HADHA or ECHS1. PMID 8012501, 8188243, 13295248.
- (S)-hydroxydecanoyl-CoA + NAD+ -> 3-oxodecanoyl-CoA + H+ + NADH in the mitochondria. (S)-hydroxydecanoyl-CoA:NAD+ oxidoreductase (EC 1.1.1.35, 1.1.1.211), encoded by HSD17B10 and HADHA and HADH. PMID 10231530, 10329704, 1550553, 1651711, 7150615, 8188243, 8687463, 9553139, 8687463.
- 3-oxodecanoyl-CoA + CoA -> acetyl-CoA + octanoyl-CoA in the mitochondria. Octanoyl-CoA:acetyl-CoA C-acyltransferase (EC 2.3.1.16, 1.1.1.211), encoded by HADHA and HADHB and ACAA2. PMID 1121274, 1679347, 3194209, 6378901, 8241273, 1550553.
- FAD + octanoyl-CoA -> (2E)-octenoyl-CoA + FADH2 in the mitochondria. octanoyl-CoA:electron-transfer flavoprotein 2-oxidoreductase (EC 1.3.8.7, 1.3.99.-, 1.3.3.6), encoded by ACOX3 or ACOX1 or ACADM or ACAD9. PMID 17603022, 1774065, 13295225, 3597357, 6240978, 7876265.
- (2E)-octenoyl-CoA + H2O -> (S)-hydroxyoctanoyl-CoA in the mitochondria. (S)-Hydroxyoctanoyl-CoA hydro-lyase (EC 4.2.1.17), encoded by HADHA or ECHS1. PMID 8012501, 8188243, 13295248.
- (S)-hydroxyoctanoyl-CoA + NAD+ -> 3-oxooctanoyl-CoA + H+ + NADH in the mitochondria. (S)-hydroxyoctanoyl-CoA:NAD+ oxidoreductase (EC 1.1.1.35, 1.1.1.211), encoded by HSD17B10 and HADHA and HADH. PMID 10231530, 10329704, 1550553, 1651711, 7150615, 8188243, 8687463, 9553139, 8687463.
- 3-oxooctanoyl-CoA + CoA -> acetyl-CoA + hexanoyl-CoA in the mitochondria. Hexanoyl-CoA:acetyl-CoA C-acyltransferase (EC 2.3.1.16, 1.1.1.211), encoded by HADHA and HADHB and ACAA2. PMID 1121274, 1679347, 3194209, 6378901, 8241273, 1550553.
- FAD + hexanoyl-CoA -> (2E)-hexenoyl-CoA + FADH2 in the mitochondria. hexanoyl-CoA:electron-transfer flavoprotein 2,3-oxidoreductase (EC 1.3.8.5, 1.3.3.6), encoded by ACOX3 or ACOX1 or ACADSB. PMID 13295225, 3597357, 17603022, 1774065, 6240978, 7876265.
- (2E)-hexenoyl-CoA + H2O -> (S)-hydroxyhexanoyl-CoA in the mitochondria. (S)-Hydroxyhexanoyl-CoA hydro-lyase (EC 4.2.1.17), encoded by HADHA or ECHS1. PMID 8012501, 8188243, 13295248.
- (S)-hydroxyhexanoyl-CoA + NAD+ -> 3-oxohexanoyl-CoA + H+ + NADH in the mitochondria. (S)-hydroxyhexanoyl-CoA:NAD+ oxidoreductase (EC 1.1.1.35, 1.1.1.211), encoded by HSD17B10 and HADHA and HADH. PMID 10231530, 10329704, 1550553, 1651711, 7150615, 8188243, 8687463, 9553139, 8687463.
- 3-oxohexanoyl-CoA + CoA -> acetyl-CoA + butyryl-CoA in the mitochondria. butanoyl-CoA:acetyl-CoA C-butanoyltransferase (EC 2.3.1.16, 1.1.1.211), encoded by HADHA and HADHB and ACAA2. PMID 10806397, 1121274, 1679347, 1735445, 1979337, 2048733, 3194209, 6378901, 8241273, 1550553.
- (9E)-tetradecenoyl-CoA + 6 CoA + 5 FAD + 6 H2O + 6 NAD+ -> 7 acetyl-CoA + 5 FADH2 + 6 H+ + 6 NADH in the mitochondria. enoyl-CoA hydratase ((9E)-tetradecenoyl-CoA) (EC 4.2.1.17, 1.1.1.35, 1.1.1.211, 1.3.8.7, 1.3.8.8, 1.3.8.9, 2.3.1.16), encoded by ACAA1 or HSD17B10 or ACADVL or HADHA or ACADL or ACADM or ECHS1 or HADHB or HADH or ACAA2 or ACAD9.
- (13Z)-octadecenoyl-CoA + 8 CoA + 7 FAD + 8 H2O + 8 NAD+ -> 9 acetyl-CoA + 7 FADH2 + 8 H+ + 8 NADH in the mitochondria. enoyl-CoA hydratase ((13Z)-octadecenoyl-CoA) (EC 4.2.1.17, 1.1.1.35, 1.1.1.211, 1.3.8.7, 1.3.8.8, 1.3.8.9, 2.3.1.16), encoded by ACAA1 or HSD17B10 or ACADVL or HADHA or ACADL or ACADM or ECHS1 or HADHB or HADH or ACAA2 or ACAD9.
- (9E)-octadecenoyl-CoA + 8 CoA + 7 FAD + 8 H2O + 8 NAD+ -> 9 acetyl-CoA + 7 FADH2 + 8 H+ + 8 NADH in the mitochondria. enoyl-CoA hydratase ((9E)-octadecenoyl-CoA) (EC 4.2.1.17, 1.1.1.35, 1.1.1.211, 1.3.8.7, 1.3.8.8, 1.3.8.9, 2.3.1.16), encoded by ACAA1 or HSD17B10 or ACADVL or HADHA or ACADL or ACADM or ECHS1 or HADHB or HADH or ACAA2 or ACAD9.
- (7Z)-octadecenoyl-CoA + 8 CoA + 7 FAD + 8 H2O + 8 NAD+ -> 9 acetyl-CoA + 7 FADH2 + 8 H+ + 8 NADH in the mitochondria. enoyl-CoA hydratase ((7Z)-octadecenoyl-CoA) (EC 4.2.1.17, 1.1.1.35, 1.1.1.211, 1.3.8.7, 1.3.8.8, 1.3.8.9, 2.3.1.16), encoded by ACAA1 or HSD17B10 or ACADVL or HADHA or ACADL or ACADM or ECHS1 or HADHB or HADH or ACAA2 or ACAD9.
- (6Z,9Z)-octadecadienoyl-CoA + 8 CoA + 6 FAD + 8 H2O + 8 NAD+ -> 9 acetyl-CoA + 6 FADH2 + 8 H+ + 8 NADH in the mitochondria. enoyl-CoA hydratase ((6Z,9Z)-octadecadienoyl-CoA) (EC 4.2.1.17, 1.1.1.35, 1.1.1.211, 1.3.8.7, 1.3.8.8, 1.3.8.9, 2.3.1.16), encoded by ACAA1 or HSD17B10 or ACADVL or HADHA or ACADL or ACADM or ECHS1 or HADHB or HADH or ACAA2 or ACAD9.
- 9-eicosenoyl-CoA + 9 CoA + 8 FAD + 9 H2O + 9 NAD+ -> 10 acetyl-CoA + 8 FADH2 + 9 H+ + 9 NADH in the mitochondria. enoyl-CoA hydratase (9-eicosenoyl-CoA) (EC 4.2.1.17, 1.1.1.35, 1.1.1.211, 1.3.8.7, 1.3.8.8, 1.3.8.9, 2.3.1.16), encoded by ACAA1 or HSD17B10 or ACADVL or HADHA or ACADL or ACADM or ECHS1 or HADHB or HADH or ACAA2 or ACAD9.
- (8Z,11Z)-eicosadienoyl-CoA + 9 CoA + 7 FAD + 9 H2O + 9 NAD+ -> 10 acetyl-CoA + 7 FADH2 + 9 H+ + 9 NADH in the mitochondria. enoyl-CoA hydratase ((8Z,11Z)-eicosadienoyl-CoA) (EC 4.2.1.17, 1.1.1.35, 1.1.1.211, 1.3.8.7, 1.3.8.8, 1.3.8.9, 2.3.1.16), encoded by ACAA1 or HSD17B10 or ACADVL or HADHA or ACADL or ACADM or ECHS1 or HADHB or HADH or ACAA2 or ACAD9.
- (5Z,8Z,11Z)-eicosatrienoyl-CoA + 9 CoA + 6 FAD + 9 H2O + 9 NAD+ -> 10 acetyl-CoA + 6 FADH2 + 9 H+ + 9 NADH in the mitochondria. enoyl-CoA hydratase ((5Z,8Z,11Z)-eicosatrienoyl-CoA) (EC 4.2.1.17, 1.1.1.35, 1.1.1.211, 1.3.8.7, 1.3.8.8, 1.3.8.9, 2.3.1.16), encoded by ACAA1 or HSD17B10 or ACADVL or HADHA or ACADL or ACADM or ECHS1 or HADHB or HADH or ACAA2 or ACAD9.
- (11Z)-docosenoyl-CoA + 10 CoA + 9 FAD + 10 H2O + 10 NAD+ -> 11 acetyl-CoA + 9 FADH2 + 10 H+ + 10 NADH in the mitochondria. enoyl-CoA hydratase ((11Z)-docosenoyl-CoA) (EC 4.2.1.17, 1.1.1.35, 1.1.1.211, 1.3.8.7, 1.3.8.8, 1.3.8.9, 2.3.1.16), encoded by ACAA1 or HSD17B10 or ACADVL or HADHA or ACADL or ACADM or ECHS1 or HADHB or HADH or ACAA2 or ACAD9.
- (7Z,10Z,13Z,16Z)-docosatetraenoyl-CoA + 10 CoA + 6 FAD + 10 H2O + 10 NAD+ -> 11 acetyl-CoA + 6 FADH2 + 10 H+ + 10 NADH in the mitochondria. enoyl-CoA hydratase ((7Z,10Z,13Z,16Z)-docosatetraenoyl-CoA) (EC 4.2.1.17, 1.1.1.35, 1.1.1.211, 1.3.8.7, 1.3.8.8, 1.3.8.9, 2.3.1.16), encoded by ACAA1 or HSD17B10 or ACADVL or HADHA or ACADL or ACADM or ECHS1 or HADHB or HADH or ACAA2 or ACAD9.
- (11Z,14Z)-eicosadienoyl-CoA + 9 CoA + 7 FAD + 9 H2O + 9 NAD+ -> 10 acetyl-CoA + 7 FADH2 + 9 H+ + 9 NADH in the mitochondria. enoyl-CoA hydratase ((11Z,14Z)-eicosadienoyl-CoA) (EC 4.2.1.17, 1.1.1.35, 1.1.1.211, 1.3.8.7, 1.3.8.8, 1.3.8.9, 2.3.1.16), encoded by ACAA1 or HSD17B10 or ACADVL or HADHA or ACADL or ACADM or ECHS1 or HADHB or HADH or ACAA2 or ACAD9.
- (13Z,16Z)-docosadienoyl-CoA + 10 CoA + 8 FAD + 10 H2O + 10 NAD+ -> 11 acetyl-CoA + 8 FADH2 + 10 H+ + 10 NADH in the mitochondria. enoyl-CoA hydratase ((13Z,16Z)-docosadienoyl-CoA) (EC 4.2.1.17, 1.1.1.35, 1.1.1.211, 1.3.8.7, 1.3.8.8, 1.3.8.9, 2.3.1.16), encoded by ACAA1 or HSD17B10 or ACADVL or HADHA or ACADL or ACADM or ECHS1 or HADHB or HADH or ACAA2 or ACAD9.
- 10,13,16-docosatrienoyl-CoA + 10 CoA + 7 FAD + 10 H2O + 10 NAD+ -> 11 acetyl-CoA + 7 FADH2 + 10 H+ + 10 NADH in the mitochondria. enoyl-CoA hydratase (10,13,16-docosatrienoyl-CoA) (EC 4.2.1.17, 1.1.1.35, 1.1.1.211, 1.3.8.7, 1.3.8.8, 1.3.8.9, 2.3.1.16), encoded by ACAA1 or HSD17B10 or ACADVL or HADHA or ACADL or ACADM or ECHS1 or HADHB or HADH or ACAA2 or ACAD9.
- (8Z,11Z,14Z,17Z)-eicosatetraenoyl-CoA + 9 CoA + 5 FAD + 9 H2O + 9 NAD+ -> 10 acetyl-CoA + 5 FADH2 + 9 H+ + 9 NADH in the mitochondria. enoyl-CoA hydratase ((8Z,11Z,14Z,17Z)-eicosatetraenoyl-CoA) (EC 4.2.1.17, 1.1.1.35, 1.1.1.211, 1.3.8.7, 1.3.8.8, 1.3.8.9, 2.3.1.16), encoded by ACAA1 or HSD17B10 or ACADVL or HADHA or ACADL or ACADM or ECHS1 or HADHB or HADH or ACAA2 or ACAD9.
- (5Z,8Z,11Z,14Z,17Z)-eicosapentaenoyl-CoA + 9 CoA + 4 FAD + 9 H2O + 9 NAD+ -> 10 acetyl-CoA + 4 FADH2 + 9 H+ + 9 NADH in the mitochondria. enoyl-CoA hydratase ((5Z,8Z,11Z,14Z,17Z)-eicosapentaenoyl-CoA) (EC 4.2.1.17, 1.1.1.35, 1.1.1.211, 1.3.8.7, 1.3.8.8, 1.3.8.9, 2.3.1.16), encoded by ACAA1 or HSD17B10 or ACADVL or HADHA or ACADL or ACADM or ECHS1 or HADHB or HADH or ACAA2 or ACAD9.
- (7Z,10Z,13Z,16Z,19Z)-docosapentaenoyl-CoA + 10 CoA + 5 FAD + 10 H2O + 10 NAD+ -> 11 acetyl-CoA + 5 FADH2 + 10 H+ + 10 NADH in the mitochondria. enoyl-CoA hydratase ((7Z,10Z,13Z,16Z,19Z)-docosapentaenoyl-CoA) (EC 4.2.1.17, 1.1.1.35, 1.1.1.211, 1.3.8.7, 1.3.8.8, 1.3.8.9, 2.3.1.16), encoded by ACAA1 or HSD17B10 or ACADVL or HADHA or ACADL or ACADM or ECHS1 or HADHB or HADH or ACAA2 or ACAD9.
- (4Z,7Z,10Z,13Z,16Z,19Z)-docosahexaenoyl-CoA + 10 CoA + 4 FAD + 10 H2O + 10 NAD+ -> 11 acetyl-CoA + 4 FADH2 + 10 H+ + 10 NADH in the mitochondria. enoyl-CoA hydratase ((4Z,7Z,10Z,13Z,16Z,19Z)-docosahexaenoyl-CoA) (EC 4.2.1.17, 1.1.1.35, 1.1.1.211, 1.3.8.7, 1.3.8.8, 1.3.8.9, 2.3.1.16), encoded by ACAA1 or HSD17B10 or ACADVL or HADHA or ACADL or ACADM or ECHS1 or HADHB or HADH or ACAA2 or ACAD9.
- (11Z,14Z,17Z)-eicosatrienoyl-CoA + 9 CoA + 6 FAD + 9 H2O + 9 NAD+ -> 10 acetyl-CoA + 6 FADH2 + 9 H+ + 9 NADH in the mitochondria. enoyl-CoA hydratase ((11Z,14Z,17Z)-eicosatrienoyl-CoA) (EC 4.2.1.17, 1.1.1.35, 1.1.1.211, 1.3.8.7, 1.3.8.8, 1.3.8.9, 2.3.1.16), encoded by ACAA1 or HSD17B10 or ACADVL or HADHA or ACADL or ACADM or ECHS1 or HADHB or HADH or ACAA2 or ACAD9.
- 13,16,19-docosatrienoyl-CoA + 10 CoA + 7 FAD + 10 H2O + 10 NAD+ -> 11 acetyl-CoA + 7 FADH2 + 10 H+ + 10 NADH in the mitochondria. enoyl-CoA hydratase (13,16,19-docosatrienoyl-CoA) (EC 4.2.1.17, 1.1.1.35, 1.1.1.211, 1.3.8.7, 1.3.8.8, 1.3.8.9, 2.3.1.16), encoded by ACAA1 or HSD17B10 or ACADVL or HADHA or ACADL or ACADM or ECHS1 or HADHB or HADH or ACAA2 or ACAD9.
- 10,13,16,19-docosatetraenoyl-CoA + 10 CoA + 6 FAD + 10 H2O + 10 NAD+ -> 11 acetyl-CoA + 6 FADH2 + 10 H+ + 10 NADH in the mitochondria. enoyl-CoA hydratase (10,13,16,19-docosatetraenoyl-CoA) (EC 4.2.1.17, 1.1.1.35, 1.1.1.211, 1.3.8.7, 1.3.8.8, 1.3.8.9, 2.3.1.16), encoded by ACAA1 or HSD17B10 or ACADVL or HADHA or ACADL or ACADM or ECHS1 or HADHB or HADH or ACAA2 or ACAD9.
- (6Z,9Z,12Z,15Z)-octadecatetraenoyl-CoA + 8 CoA + 4 FAD + 8 H2O + 8 NAD+ -> 9 acetyl-CoA + 4 FADH2 + 8 H+ + 8 NADH in the mitochondria. enoyl-CoA hydratase ((6Z,9Z,12Z,15Z)-octadecatetraenoyl-CoA) (EC 4.2.1.17, 1.1.1.35, 1.1.1.211, 1.3.8.7, 1.3.8.8, 1.3.8.9, 2.3.1.16), encoded by ACAA1 or HSD17B10 or ACADVL or HADHA or ACADL or ACADM or ECHS1 or HADHB or HADH or ACAA2 or ACAD9.

Subsystem: Beta oxidation of even-chain fatty acids (mitochondrial)